AGORA2 Salmonella enterica subsp enterica serovar Agona str 60 O 08: Biotin metabolism
Organism: Salmonella enterica subsp enterica serovar Agona str 60 O 08
19 reactions and 13 genes.

- L-alanine + proton + Pimeloyl-CoA <=> 8-Amino-7-oxononanoate + Carbon dioxide + Coenzyme A in the cytosol. 8-amino-7-oxononanoate synthase (EC 2.3.1.47), no gene assigned.
- 8-Amino-7-oxononanoate + S-Adenosyl-L-methionine <=> S-Adenosyl-4-methylthio-2-oxobutanoate + 7,8-Diaminononanoate in the cytosol. adenosylmethionine-8-amino-7-oxononanoate transaminase (EC 2.6.1.62), encoded by 1265664.3.4224.peg.
- ATP + Carbon dioxide + 7,8-Diaminononanoate => ADP + Dethiobiotin + 3 proton + hydrogenphosphate in the cytosol. dethiobiotin synthase (EC 6.3.3.3), encoded by 1265664.3.3665.peg or 1265664.3.4220.peg.
- S-Adenosyl-L-methionine + Dethiobiotin + Sulfur => Biotin + 5-Deoxyadenosine + proton + L-methionine in the cytosol. Biotin synthase (EC 2.8.1.6), encoded by 1265664.3.4223.peg.
- Biotin amide + Water <=> Biotin + Ammonium in the cytosol. Biotin-amide amidohydrolase, encoded by WP_000789870.1 or SA60_RS22785.
- d-biotin d-sulfoxide + proton + Nicotinamide adenine dinucleotide - reduced => Biotin + Water + Nicotinamide adenine dinucleotide in the cytosol. Biotin sulfoxide reductase (EC 1.-.-.-), encoded by WP_000148467.1 or SA60_RS26840.
- d-biotin d-sulfoxide + proton + Nicotinamide adenine dinucleotide phosphate - reduced => Biotin + Water + Nicotinamide adenine dinucleotide phosphate in the cytosol. Biotin sulfoxide reductase (EC 1.-.-.-), encoded by SA60_RS26840 or WP_000148467.1.
- Holocarboxylase (biotin covalent bound to Lys residue of apoC) + ATP + Bicarbonate => ADP + Carboxybiotin-carboxyl-carrier protein + proton + hydrogenphosphate in the cytosol. biotin-carboxyl-carrier-protein:carbon-dioxide ligase (ADP-forming), encoded by (SA60_RS17860 and unknown gene and SA60_RS17855 and SA60_RS20960) or WP_000815602.1.
- Biocytin + Water => Biotin + L-lysine in the cytosol. Biotinidase (Biotin) (EC 3.5.1.12), encoded by WP_000789870.1 or SA60_RS22785.
- S-Adenosyl-L-methionine + Malonyl-CoA => S-Adenosyl-L-homocysteine + Malonyl-CoA methyl ester in the cytosol. Malonyl-CoA methyltransferase BioC (EC 2.1.1.197), no gene assigned.
- proton + Malonyl-[acyl-carrier protein] + Malonyl-CoA methyl ester => 3-ketoglutaryl-ACP methyl ester + Carbon dioxide + Coenzyme A in the cytosol. Malonyl-CoA condensation catalyzed by FabH, no gene assigned.
- 3-ketoglutaryl-ACP methyl ester + proton + Nicotinamide adenine dinucleotide phosphate - reduced => 3-hydroxyglutaryl-ACP methyl ester + Nicotinamide adenine dinucleotide phosphate in the cytosol. 3-ketoacyl-ACP-reductase (FabG), no gene assigned.
- 3-hydroxyglutaryl-ACP methyl ester => Enoylglutaryl-ACP methyl ester + Water in the cytosol. 3-hydroxyacyl-ACP-dehydratase (FabZ), no gene assigned.
- Enoylglutaryl-ACP methyl ester + proton + Nicotinamide adenine dinucleotide phosphate - reduced => Glutaryl-ACP methyl ester + Nicotinamide adenine dinucleotide phosphate in the cytosol. Enoyl-ACP-reductase (FabI), no gene assigned.
- Glutaryl-ACP methyl ester + proton + Malonyl-[acyl-carrier protein] => 3-ketopimeloyl-ACP methyl ester + acyl carrier protein + Carbon dioxide in the cytosol. Glutaryl-ACP condensation catalyzed by FabB or FabF, no gene assigned.
- 3-ketopimeloyl-ACP methyl ester + proton + Nicotinamide adenine dinucleotide phosphate - reduced => 3-hydroxypimeloyl-ACP methyl ester + Nicotinamide adenine dinucleotide phosphate in the cytosol. 3-ketoacyl-ACP-reductase (FabG), no gene assigned.
- 3-hydroxypimeloyl-ACP methyl ester => Enoylpimeloyl-ACP methyl ester + Water in the cytosol. 3-hydroxyacyl-ACP-dehydratase (FabZ), no gene assigned.
- Enoylpimeloyl-ACP methyl ester + proton + Nicotinamide adenine dinucleotide phosphate - reduced => Nicotinamide adenine dinucleotide phosphate + Pimeloyl-ACP methyl ester in the cytosol. Enoyl-ACP-reductase (FabI), no gene assigned.
- Water + Pimeloyl-ACP methyl ester => proton + methanol + Pimeloyl-ACP in the cytosol. Cleavage of ester from pimeloyl-ACP methyl ester (BioH) (EC 3.1.1.85), encoded by 1265664.3.1276_4.peg.